Organism: Homo sapiens
Category: Metabolic

Summary
A triglyceride (TG, triacylglycerol, TAG, or triacylglyceride) is an ester derived from glycerol and three fatty acids. Triglycerides are the main constituents of body fat in humans and other animals, as well as vegetable fat. They are also present in the blood to enable the bidirectional transference of adipose fat and blood glucose from the liver, and are a major component of human skin oils. (Wikipedia) De novo biosynthesis of triglycerides is also known as the phosphatidic acid pathway, and it is mainly associated with the liver and adipose tissue. All membrane-localized enzymes are coloured dark green in the image. First, dihydroxyacetone phosphate (or glycerone phosphate) from glycolysis is used by the cytosolic enzyme glycerol-3-phosphate dehydrogenase [NAD(+)] to synthesize sn-glycerol 3-phosphate. Second, the mitochondrial outer membrane enzyme glycerol-3-phosphate acyltransferase esterifies an acyl-group to the sn-1 position of sn-glycerol 3-phosphate to form 1-acyl-sn-glycerol 3-phosphate (lysophosphatidic acid or LPA). The next three steps are localized to the endoplasmic reticulum membrane. The enzyme 1-acyl-sn-glycerol-3-phosphate acyltransferase converts LPA into phosphatidic acid (1,2-diacyl-sn-glycerol 3-phosphate) by esterifying an acyl-group to the sn-2 position of the glycerol backbone. Next, magnesium-dependent phosphatidate phosphatase catalyzes the conversion of phosphatidic acid into diacylglycerol. Last, the enzyme diacylglycerol O-acyltransferase synthesizes triacylglycerol from diacylglycerol and a fatty acyl-CoA.

Proteins
Glycerol-3-phosphate acyltransferase 1, mitochondrial (GPAM, Q9HCL2); Glycerol-3-phosphate dehydrogenase [NAD(+)], cytoplasmic (GPD1, P21695); 1-acyl-sn-glycerol-3-phosphate acyltransferase alpha (AGPAT1, Q99943); Diacylglycerol O-acyltransferase 1 (DGAT1, O75907); Phosphatidate phosphatase LPIN1 (LPIN1, Q14693)

Metabolites
Anteisoheptadecanoyl-CoA; Coenzyme A; DG(i-22:0/a-17:0/0:0); Dihydroxyacetone phosphate; Glycerol 3-phosphate; Hydrogen Ion; Isodocosanoyl-CoA; LPA(i-22:0/0:0); NAD; NADH; PA(i-22:0/a-17:0); Palmityl-CoA; Phosphate; TG(i-22:0/a-17:0/16:0); Water

Steps
1. NADH + Dihydroxyacetone phosphate + Hydrogen Ion => NAD + Glycerol 3-phosphate; catalysed by Glycerol-3-phosphate dehydrogenase [NAD(+)], cytoplasmic (GPD1)
2. Isodocosanoyl-CoA + Glycerol 3-phosphate => Coenzyme A + LPA(i-22:0/0:0); catalysed by Glycerol-3-phosphate acyltransferase 1, mitochondrial (GPAM)
3. Anteisoheptadecanoyl-CoA + LPA(i-22:0/0:0) => Coenzyme A + PA(i-22:0/a-17:0); catalysed by 1-acyl-sn-glycerol-3-phosphate acyltransferase alpha (AGPAT1)
4. Water + PA(i-22:0/a-17:0) => DG(i-22:0/a-17:0/0:0) + Phosphate; catalysed by Phosphatidate phosphatase LPIN1 (LPIN1)
5. DG(i-22:0/a-17:0/0:0) + Palmityl-CoA => Coenzyme A + TG(i-22:0/a-17:0/16:0); catalysed by Diacylglycerol O-acyltransferase 1 (DGAT1)

Linked pathways
Glycolysis via Dihydroxyacetone phosphate

References
PMID 18238778, PMID 21873652, PMID 16214399, PMID 8944226, PMID 24549054, PMID 7772607, PMID 14702039, PMID 17974005

Pathway: De Novo Triacylglycerol Biosynthesis TG(i-22:0/a-17:0/16:0) (SMP0042019, PW042923)